Purine and Pyrimidine Biosynthesis in an organism or community that the file does not name
Subsystem of iCTH669 (jonathanrsr/ChE-411-Project), a genome-scale metabolic model of an organism or community that the file does not name. It holds 17 reactions and 18 genes.
The model file names no subsystems; reactions are grouped by the subsystem or pathway that their identifiers have in BiGG, VMH, KEGG or MetaCyc, so a group may be only a fragment of its pathway.

- ATP_c + L Glutamine c + H2O_c + UTP_c => ADP_c + CTP_c + L Glutamate c + 2 H plus c + Phosphate_c in the cytosol. CTP synthase (glutamine) (EC 6.3.4.2), encoded by GenBank_CTP_synthase_Clo1313_2597.
- H2O_c + inosine monophosphate (IMP) + NAD_c <=> H plus c + NADH_c + xanthosin 5-phosphate (XMP) in the cytosol. IMP dehydrogenase (EC 1.1.1.205), encoded by GenBank_IMP_dehydrogenase_Clo1313_1542.
- SAICAR_c <=> AICAR_c + Fumarate_c + H plus c in the cytosol. Adenylosuccinate lyase (EC 4.3.2.2), encoded by GenBank_adenylosuccinate_lyase_Clo1313_1481.
- 10 Formyltetrahydrofolate c + AICAR_c <=> FAICAR_c + Tetrahydrofolate_c in the cytosol. Phosphoribosylaminoimidazolecarboxamide formyltransferase (EC 2.1.2.3), encoded by GenBank_phosphoribosylaminoimidazolecarboxamide_formyltransferase/IMP_cyclohydrolase_Clo1313_1012.
- H2O_c + inosine monophosphate (IMP) <=> FAICAR_c in the cytosol. IMP cyclohydrolase (EC 2.1.2.3, 3.5.4.10), encoded by GenBank_phosphoribosylaminoimidazolecarboxamide_formyltransferase/IMP_cyclohydrolase_Clo1313_1012.
- Adenylosuccinate_c <=> AMP_c + Fumarate_c in the cytosol. Adenylsuccinate lyase (EC 4.3.2.2), encoded by GenBank_adenylosuccinate_lyase_Clo1313_1481.
- 5 phosphoribosyl 5 carboxyaminoimidazole c + H plus c => 5 Phosphoribosyl 4 carboxy 5 aminoimidazole c in the cytosol. Phosphoribosylaminoimidazole carboxylase (mutase rxn) (EC 5.4.99.18), encoded by GenBank_phosphoribosylaminoimidazole_carboxylase,_catalytic_subunit_Clo1313_1008.
- 5 Phosphoribosyl 4 carboxy 5 aminoimidazole c + L Aspartate c + ATP_c => SAICAR_c + ADP_c + H plus c + Phosphate_c in the cytosol. Phosphoribosylaminoimidazolesuccinocarboxamide synthase (EC 6.3.2.6), encoded by GenBank_phosphoribosylaminoimidazole__succinocarboxamide_synthase_Clo1313_0426 or GenBank_imidazole_glycerol_phosphate_synthase,_glutamine_amidotransferase_subunit_Clo1313_0427 or GenBank_imidazoleglycerol_phosphate_synthase,_cyclase_subunit_Clo1313_0429.
- H plus c + Orotidylic acid c => CO2_c + UMP_c in the cytosol. Orotidine-5'-phosphate decarboxylase (EC 4.1.1.23), encoded by GenBank_orotidine_5'__phosphate_decarboxylase_Clo1313_1266.
- H plus c + Orotidylic acid c + PPi_c <=> Orotate_c + 5-Phospho-alpha-D-ribose 1-diphosphate in the cytosol. Orotate phosphoribosyltransferase (EC 2.4.2.10), no gene assigned.
- L Glutamine c + H2O_c + 5-Phospho-alpha-D-ribose 1-diphosphate => L Glutamate c + H plus c + PPi_c + 5 Phosphoribosylamine c in the cytosol. Glutamine phosphoribosyldiphosphate amidotransferase (EC 2.4.2.14), encoded by GenBank_amidophosphoribosyltransferase_Clo1313_1009.
- ATP_c + NH3_c + xanthosin 5-phosphate (XMP) => AMP_c + GMP_c + 2 H plus c + PPi_c in the cytosol. GMP synthase (EC 6.3.4.1, 6.3.5.2), encoded by GenBank_GMP_synthase,_large_subunit_Clo1313_1846.
- ATP_c + L Glutamine c + H2O_c + xanthosin 5-phosphate (XMP) => AMP_c + L Glutamate c + GMP_c + 2 H plus c + PPi_c in the cytosol. GMP synthase (EC 6.3.5.2), encoded by GenBank_GMP_synthase,_large_subunit_Clo1313_1846.
- L Aspartate c + Carbamoylphosphate_c => N Carbamoyl L aspartate c + H plus c + Phosphate_c in the cytosol. Aspartate carbamoyltransferase (EC 2.1.3.2), encoded by GenBank_aspartate_carbamoyltransferase_Clo1313_1264.
- 10 Formyltetrahydrofolate c + GAR_c => N Formyl GAR c + H plus c + Tetrahydrofolate_c in the cytosol. Phosphoribosylglycinamide formyltransferase (EC 2.1.2.2), encoded by GenBank_phosphoribosylglycinamide_formyltransferase_Clo1313_1011.
- ATP_c + N Formyl GAR c + L Glutamine c + H2O_c => ADP_c + 5 Phosphoribosylformylglycinamidine c + L Glutamate c + H plus c + Phosphate_c in the cytosol. Phosphoribosylformylglycinamidine synthase (EC 6.3.5.3), encoded by GenBank_phosphoribosylformylglycinamidine_synthase_Clo1313_1683 or GenBank_hypothetical_protein_Clo1313_2654 or GenBank_hypothetical_protein_Clo1313_0605.
- ATP_c + 5 Phosphoribosylformylglycinamidine c => ADP_c + AIR_c + H plus c + Phosphate_c in the cytosol. Phosphoribosylaminoimidazole synthase (EC 6.3.3.1), encoded by GenBank_phosphoribosylformylglycinamidine_cyclo__ligase_Clo1313_1010 or GenBank_AIR_synthase_related_protein_domain_protein_Clo1313_1154.